Microbial metabolism in diverse environments - Cedecea lapagei (part 1 of 2)
KEGG pathway clap01120
Organism: Cedecea lapagei (Prokaryotes > Bacteria > Enterobacteria > Cedecea)
Projected from a reference pathway through KEGG orthologs, so not all of it need apply to this organism.
Class: Pathway map

## Pentose phosphate pathway (Pentose phosphate cycle) (module M00004, complete in this genome)
Step 1: beta-D-Glucose 6-phosphate <=> D-Glucono-1,5-lactone 6-phosphate. beta-D-Glucose 6-phosphate + NADP+ <=> D-Glucono-1,5-lactone 6-phosphate + NADPH + H+ (R02736, EC 1.1.1.363, 1.1.1.49). Catalysed by glucose-6-phosphate 1-dehydrogenase: zwf (NCTC11466_01775). Alternatively: beta-D-Glucose 6-phosphate + NAD+ <=> D-Glucono-1,5-lactone 6-phosphate + NADH + H+ (R10907, EC 1.1.1.363). Catalysed by glucose-6-phosphate 1-dehydrogenase: zwf.
Step 2: D-Glucono-1,5-lactone 6-phosphate <=> 6-Phospho-D-gluconate. D-Glucono-1,5-lactone 6-phosphate + H2O <=> 6-Phospho-D-gluconate (R02035, EC 3.1.1.31). Catalysed by 6-phosphogluconolactonase: pgl (NCTC11466_03206), NCTC11466_04130.
Step 3: 6-Phospho-D-gluconate <=> D-Ribulose 5-phosphate. 6-Phospho-D-gluconate + NADP+ <=> D-Ribulose 5-phosphate + CO2 + NADPH + H+ (R01528, EC 1.1.1.44). Catalysed by 6-phosphogluconate dehydrogenase: gnd (NCTC11466_01526). Alternatively: 6-Phospho-D-gluconate + NAD+ <=> D-Ribulose 5-phosphate + CO2 + NADH + H+ (R10221, EC 1.1.1.343). Catalysed by 6-phosphogluconate dehydrogenase: gnd.
Step 4: D-Ribulose 5-phosphate <=> D-Xylulose 5-phosphate (R01529, EC 5.1.3.1). Catalysed by ribulose-phosphate 3-epimerase: rpe (NCTC11466_00178).
Step 5: From the product of step 3: D-Ribulose 5-phosphate <=> D-Ribose 5-phosphate. D-Ribose 5-phosphate <=> D-Ribulose 5-phosphate (R01056, EC 5.3.1.6). Catalysed by ribose 5-phosphate isomerase A: rpiA (NCTC11466_00609); ribose 5-phosphate isomerase B: rpiB_1 (NCTC11466_04031), rpiB_2 (NCTC11466_04234).
Step 6: D-Ribose 5-phosphate + D-Xylulose 5-phosphate <=> Sedoheptulose 7-phosphate + D-Glyceraldehyde 3-phosphate. Sedoheptulose 7-phosphate + D-Glyceraldehyde 3-phosphate <=> D-Ribose 5-phosphate + D-Xylulose 5-phosphate (R01641, EC 2.2.1.1). Catalysed by transketolase: tktA_1 (NCTC11466_00601), tktB (NCTC11466_01158), tktA_2 (NCTC11466_01294), dxs_1 (NCTC11466_01295).
Step 7: Sedoheptulose 7-phosphate + D-Glyceraldehyde 3-phosphate <=> D-Erythrose 4-phosphate + D-Fructose 6-phosphate (R08575, EC 2.2.1.2). Catalysed by transaldolase: talA (NCTC11466_01159), talB (NCTC11466_03901).
Step 8: D-Erythrose 4-phosphate + D-Xylulose 5-phosphate <=> D-Fructose 6-phosphate + D-Glyceraldehyde 3-phosphate. D-Fructose 6-phosphate + D-Glyceraldehyde 3-phosphate <=> D-Erythrose 4-phosphate + D-Xylulose 5-phosphate (R01067, EC 2.2.1.1). Catalysed by transketolase: tktA_1, tktB, tktA_2, dxs_1.
Step 9: D-Fructose 6-phosphate <=> alpha-D-Glucose 6-phosphate. alpha-D-Glucose 6-phosphate <=> D-Fructose 6-phosphate (R13199, EC 5.3.1.9). Catalysed by glucose-6-phosphate isomerase: pgi (NCTC11466_04315); glucose-6-phosphate isomerase, archaeal: NCTC11466_03884, NCTC11466_03885.
Step 10: alpha-D-Glucose 6-phosphate <=> beta-D-Glucose 6-phosphate (R02739, EC 5.1.3.15, 5.3.1.9). Catalysed by glucose-6-phosphate 1-epimerase: yeaD (NCTC11466_02690); glucose-6-phosphate isomerase: pgi; glucose-6-phosphate isomerase, archaeal: NCTC11466_03884, NCTC11466_03885.

## Entner-Doudoroff pathway, glucose-6P => glyceraldehyde-3P + pyruvate (module M00008, complete in this genome)
Step 1: beta-D-Glucose 6-phosphate <=> D-Glucono-1,5-lactone 6-phosphate. Reaction R02736 (zwf), as in step 1 of module M00004.
Step 2: D-Glucono-1,5-lactone 6-phosphate <=> 6-Phospho-D-gluconate. Reaction R02035 (pgl, NCTC11466_04130), as in step 2 of module M00004.
Step 3: 6-Phospho-D-gluconate <=> 2-Dehydro-3-deoxy-6-phospho-D-gluconate. 6-Phospho-D-gluconate <=> 2-Dehydro-3-deoxy-6-phospho-D-gluconate + H2O (R02036, EC 4.2.1.12). Catalysed by phosphogluconate dehydratase: ilvD_1 (NCTC11466_01776).
Step 4: 2-Dehydro-3-deoxy-6-phospho-D-gluconate <=> D-Glyceraldehyde 3-phosphate + Pyruvate (R05605, EC 4.1.2.14). Catalysed by 2-dehydro-3-deoxyphosphogluconate aldolase / (4S)-4-hydroxy-2-oxoglutarate aldolase: eda (NCTC11466_01777).

## Assimilatory sulfate reduction, sulfate => H2S (module M00176, complete in this genome)
Step 1: Sulfate <=> Adenylyl sulfate. ATP + Sulfate <=> Diphosphate + Adenylyl sulfate (R00529, EC 2.7.7.4). Catalysed by sulfate adenylyltransferase subunit 1: cysN (NCTC11466_00744); sulfate adenylyltransferase subunit 2: cysD (NCTC11466_00743).
Step 2: Adenylyl sulfate <=> 3'-Phosphoadenylyl sulfate. ATP + Adenylyl sulfate <=> ADP + 3'-Phosphoadenylyl sulfate (R00509, EC 2.7.1.25). Catalysed by adenylylsulfate kinase: cysC (NCTC11466_00745).
Step 3: 3'-Phosphoadenylyl sulfate <=> Sulfite. Thioredoxin + 3'-Phosphoadenylyl sulfate <=> Thioredoxin disulfide + Sulfite + Adenosine 3',5'-bisphosphate (R02021, EC 1.8.4.8). Catalysed by phosphoadenosine phosphosulfate reductase: cysH (NCTC11466_00741).
Step 4: Sulfite <=> Hydrogen sulfide. Hydrogen sulfide + 3 NADP+ + 3 H2O <=> Sulfite + 3 NADPH + 3 H+ (R00858, EC 1.8.1.2). Catalysed by sulfite reductase (NADPH) flavoprotein alpha-component: cysJ (NCTC11466_00739); sulfite reductase (NADPH) hemoprotein beta-component: cysI (NCTC11466_00740).

## Assimilatory nitrate reduction, nitrate => ammonia (module M00531, complete in this genome)
Step 1: Nitrate <=> Nitrite. Nitrite + Acceptor + H2O <=> Nitrate + Reduced acceptor (R00798, EC 1.7.99.-). Catalysed by nitrate reductase / nitrite oxidoreductase, alpha subunit: narG (NCTC11466_01971); nitrate reductase / nitrite oxidoreductase, beta subunit: narH (NCTC11466_01970); assimilatory nitrate reductase catalytic subunit: narB (NCTC11466_02294); nitrate reductase gamma subunit: narI (NCTC11466_01968); nitrate reductase (cytochrome): napA (NCTC11466_01151); nitrate reductase (cytochrome), electron transfer subunit: napB (NCTC11466_01154).
Step 2: Nitrite <=> Ammonia. Ammonia + 3 NAD+ + 2 H2O <=> Nitrite + 3 NADH + 3 H+ (R00787, EC 1.7.1.15, 1.7.1.4). Catalysed by nitrite reductase [NAD(P)H]: rubB (NCTC11466_02293); nitrite reductase (NADH) large subunit: norW_1 (NCTC11466_00192); nitrite reductase (NADH) small subunit: nirD (NCTC11466_00191). Alternatively: Ammonia + 3 NADP+ + 2 H2O <=> Nitrite + 3 NADPH + 3 H+ (R00789, EC 1.7.1.4). Catalysed by nitrite reductase [NAD(P)H]: rubB.

## Phosphate acetyltransferase-acetate kinase pathway, acetyl-CoA => acetate (module M00579, complete in this genome)
Step 1: Acetyl-CoA <=> Acetyl phosphate. Acetyl-CoA + Orthophosphate <=> CoA + Acetyl phosphate (R00230, EC 2.3.1.8). Catalysed by phosphate acetyltransferase: pta (NCTC11466_01296).
Step 2: Acetyl phosphate <=> Acetate. ATP + Acetate <=> ADP + Acetyl phosphate (R00315, EC 2.7.2.1). Catalysed by acetate kinase: ackA (NCTC11466_01297).

## CAM (Crassulacean acid metabolism), dark (module M00168, complete in this genome)
Step 1: Phosphoenolpyruvate + CO2 <=> Oxaloacetate. Orthophosphate + Oxaloacetate <=> H2O + Phosphoenolpyruvate + CO2 (R00345, EC 4.1.1.31). Catalysed by phosphoenolpyruvate carboxylase: ppc (NCTC11466_04481).
Step 2: Oxaloacetate <=> (S)-Malate. (S)-Malate + NAD+ <=> Oxaloacetate + NADH + H+ (R00342, EC 1.1.1.37). Catalysed by malate dehydrogenase: mdh (NCTC11466_00310).

## Reductive citrate cycle (Arnon-Buchanan cycle) (module M00173, partly present)
Step 1: Acetyl-CoA <=> Pyruvate. 2 Reduced ferredoxin + Acetyl-CoA + CO2 + 2 H+ <=> 2 Oxidized ferredoxin + Pyruvate + CoA (R01196, EC 1.2.7.1). Catalysed by pyruvate-ferredoxin/flavodoxin oxidoreductase: porA (NCTC11466_02149). Alternatively: Pyruvate + CoA + Oxidized flavodoxin <=> Acetyl-CoA + CO2 + Reduced flavodoxin (R10866, EC 1.2.8.1). Catalysed by pyruvate-ferredoxin/flavodoxin oxidoreductase: porA.
Step 2: Pyruvate <=> Phosphoenolpyruvate. ATP + Pyruvate + H2O <=> AMP + Phosphoenolpyruvate + Orthophosphate (R00199, EC 2.7.9.2). Catalysed by pyruvate, water dikinase: ppsA (NCTC11466_02624).
Step 3: Phosphoenolpyruvate <=> Oxaloacetate. Reaction R00345 (ppc), as in step 1 of module M00168.
Step 4: Oxaloacetate <=> (S)-Malate. Reaction R00342 (mdh), as in step 2 of module M00168.
Step 5: (S)-Malate <=> Fumarate. (S)-Malate <=> Fumarate + H2O (R01082, EC 4.2.1.2). Catalysed by fumarate hydratase D: NCTC11466_02720; fumarate hydratase, class I: fumA_1 (NCTC11466_02538), fumA_2 (NCTC11466_03609); fumarate hydratase, class II: fumC (NCTC11466_02537).
Step 6: Fumarate <=> Succinate. Quinone + Succinate <=> Hydroquinone + Fumarate (R02164, EC 1.3.5.1). Catalysed by succinate dehydrogenase flavoprotein subunit: sdhA (NCTC11466_03251); succinate dehydrogenase iron-sulfur subunit: sdhB (NCTC11466_03250); succinate dehydrogenase cytochrome b subunit: sdhC (NCTC11466_03253); succinate dehydrogenase membrane anchor subunit: sdhD (NCTC11466_03252); succinate dehydrogenase flavoprotein subunit: frdA (NCTC11466_04156); succinate dehydrogenase iron-sulfur subunit: frdB (NCTC11466_04157); succinate dehydrogenase subunit C: frdC (NCTC11466_04158); succinate dehydrogenase subunit D: frdD (NCTC11466_04159). Alternatively: Succinate + NAD+ <=> Fumarate + NADH + H+ (R00402, EC 1.3.1.6). Catalysed by fumarate reductase (NADH): fccA (NCTC11466_03607).
Step 7: Succinate <=> Succinyl-CoA. ATP + Succinate + CoA <=> ADP + Orthophosphate + Succinyl-CoA (R00405, EC 6.2.1.5). Catalysed by succinyl-CoA synthetase alpha subunit: sucD (NCTC11466_03246); succinyl-CoA synthetase beta subunit: sucC (NCTC11466_03247).
Step 8: Succinyl-CoA <=> 2-Oxoglutarate. Reaction R01197. No gene is listed for this step.
Step 9: 2-Oxoglutarate <=> Isocitrate. Isocitrate + NADP+ <=> 2-Oxoglutarate + CO2 + NADPH + H+ (R00267, EC 1.1.1.42). Catalysed by isocitrate dehydrogenase: icd (NCTC11466_02748).
Step 10: Isocitrate <=> cis-Aconitate. Isocitrate <=> cis-Aconitate + H2O (R01900, EC 4.2.1.3). Catalysed by aconitate hydratase 2 / 2-methylisocitrate dehydratase: acnB (NCTC11466_03803); aconitate hydratase A / 2-methylisocitrate dehydratase: acnA (NCTC11466_01902).
Step 11: cis-Aconitate <=> Citrate. Citrate <=> cis-Aconitate + H2O (R01325, EC 4.2.1.3). Catalysed by aconitate hydratase 2 / 2-methylisocitrate dehydratase: acnB; aconitate hydratase A / 2-methylisocitrate dehydratase: acnA.
Step 12: Citrate <=> (3S)-Citryl-CoA. Reaction R01322. No gene is listed for this step.
Step 13: (3S)-Citryl-CoA <=> Oxaloacetate + Acetyl-CoA. Reaction R00354. No gene is listed for this step.

## Reductive pentose phosphate cycle (Calvin cycle) (module M00165, partly present)
Step 1: CO2 + D-Ribulose 1,5-bisphosphate <=> 3-Phospho-D-glycerate. Reaction R00024. No gene is listed for this step.
Step 2: 3-Phospho-D-glycerate <=> 3-Phospho-D-glyceroyl phosphate. ATP + 3-Phospho-D-glycerate <=> ADP + 3-Phospho-D-glyceroyl phosphate (R01512, EC 2.7.2.3). Catalysed by phosphoglycerate kinase: pgk (NCTC11466_00603).
Step 3: 3-Phospho-D-glyceroyl phosphate <=> D-Glyceraldehyde 3-phosphate. D-Glyceraldehyde 3-phosphate + Orthophosphate + NAD+ <=> 3-Phospho-D-glyceroyl phosphate + NADH + H+ (R01061, EC 1.2.1.12). Catalysed by glyceraldehyde 3-phosphate dehydrogenase (phosphorylating): gap1 (NCTC11466_02020), gapA (NCTC11466_02689).
Step 4: D-Glyceraldehyde 3-phosphate <=> Glycerone phosphate (R01015, EC 5.3.1.1). Catalysed by triosephosphate isomerase (TIM): tpiA (NCTC11466_04502).
Step 5: D-Glyceraldehyde 3-phosphate + Glycerone phosphate <=> D-Fructose 1,6-bisphosphate. D-Fructose 1,6-bisphosphate <=> Glycerone phosphate + D-Glyceraldehyde 3-phosphate (R01068, EC 4.1.2.13). Catalysed by fructose-bisphosphate aldolase, class II: fbaA (NCTC11466_00604); fructose-bisphosphate aldolase, class I: fbaB (NCTC11466_01467).
Step 6: D-Fructose 1,6-bisphosphate <=> D-Fructose 6-phosphate. D-Fructose 1,6-bisphosphate + H2O <=> D-Fructose 6-phosphate + Orthophosphate (R00762, EC 3.1.3.11). Catalysed by fructose-1,6-bisphosphatase II: glpX (NCTC11466_04498); fructose-1,6-bisphosphatase I: fbp (NCTC11466_04051).
Step 7: D-Fructose 6-phosphate + D-Glyceraldehyde 3-phosphate <=> D-Erythrose 4-phosphate + D-Xylulose 5-phosphate. Reaction R01067 (tktA_1, tktB, tktA_2, dxs_1), as in step 8 of module M00004.
Step 8: D-Erythrose 4-phosphate + Glycerone phosphate <=> Sedoheptulose 1,7-bisphosphate. Sedoheptulose 1,7-bisphosphate <=> Glycerone phosphate + D-Erythrose 4-phosphate (R01829, EC 4.1.2.13). Catalysed by fructose-bisphosphate aldolase, class II: fbaA; fructose-bisphosphate aldolase, class I: fbaB.
Step 9: From the product of step 7: D-Erythrose 4-phosphate + D-Fructose 6-phosphate <=> Sedoheptulose 7-phosphate + D-Glyceraldehyde 3-phosphate. Reaction R08575 (talA, talB), as in step 7 of module M00004.
Step 10: From the product of step 8: Sedoheptulose 1,7-bisphosphate <=> Sedoheptulose 7-phosphate. Reaction R01845. No gene is listed for this step.
Step 11: Sedoheptulose 7-phosphate + D-Glyceraldehyde 3-phosphate <=> D-Ribose 5-phosphate + D-Xylulose 5-phosphate. Reaction R01641 (tktA_1, tktB, tktA_2, dxs_1), as in step 6 of module M00004.
Step 12: D-Ribose 5-phosphate <=> D-Ribulose 5-phosphate. Reaction R01056 (rpiA, rpiB_1, rpiB_2), as in step 5 of module M00004.
Step 13: From the product of step 11: D-Xylulose 5-phosphate <=> D-Ribulose 5-phosphate. Reaction R01529 (rpe), as in step 4 of module M00004.
Step 14: D-Ribulose 5-phosphate <=> D-Ribulose 1,5-bisphosphate. ATP + D-Ribulose 5-phosphate <=> ADP + D-Ribulose 1,5-bisphosphate (R01523, EC 2.7.1.19). Catalysed by phosphoribulokinase: cfxP (NCTC11466_00203).

## Methylcitrate cycle (module M00982, partly present)
Step 1: Oxaloacetate + Propanoyl-CoA <=> 2-Methylcitrate. Reaction R00931. No gene is listed for this step.
Step 2: 2-Methylcitrate <=> 2-Methyl-trans-aconitate. Reaction R11263. No gene is listed for this step.
Step 3: 2-Methyl-trans-aconitate <=> (Z)-But-2-ene-1,2,3-tricarboxylate. Reaction R11264. No gene is listed for this step.
Step 4: (Z)-But-2-ene-1,2,3-tricarboxylate <=> (2S,3R)-3-Hydroxybutane-1,2,3-tricarboxylate. (2S,3R)-3-Hydroxybutane-1,2,3-tricarboxylate <=> (Z)-But-2-ene-1,2,3-tricarboxylate + H2O (R04425, EC 4.2.1.99). Catalysed by aconitate hydratase 2 / 2-methylisocitrate dehydratase: acnB; aconitate hydratase A / 2-methylisocitrate dehydratase: acnA.
Step 5: (2S,3R)-3-Hydroxybutane-1,2,3-tricarboxylate <=> Succinate. (2S,3R)-3-Hydroxybutane-1,2,3-tricarboxylate <=> Pyruvate + Succinate (R00409, EC 4.1.3.30). Catalysed by isocitrate/methylisocitrate lyase: aceA (NCTC11466_04327).
Step 6: Succinate <=> Fumarate. Reaction R02164 (sdhA, sdhB, sdhC, sdhD, frdA, frdB, frdC, frdD), as in step 6 of module M00173.
Step 7: Fumarate <=> (S)-Malate. Reaction R01082 (NCTC11466_02720, fumA_1, fumA_2, fumC), as in step 5 of module M00173.
Step 8: (S)-Malate <=> Oxaloacetate. Reaction R00342 (mdh), as in step 2 of module M00168. Alternatively: (S)-Malate + Quinone <=> Oxaloacetate + Hydroquinone (R00361, EC 1.1.5.4). Catalysed by malate dehydrogenase (quinone): mqo (NCTC11466_02022).

## Galacturonate degradation, bacteria, galacturonate => pyruvate + glyceraldehyde-3P (module M00631, partly present)
Step 1: D-Galacturonate <=> D-Tagaturonate (R01983, EC 5.3.1.12). Catalysed by glucuronate isomerase: uxaC (NCTC11466_04038).
Step 2: D-Tagaturonate <=> D-Altronate. Reaction R02555. No gene is listed for this step.
Step 3: D-Altronate <=> 2-Dehydro-3-deoxy-D-gluconate. D-Altronate <=> 2-Dehydro-3-deoxy-D-gluconate + H2O (R01540, EC 4.2.1.7). Catalysed by altronate hydrolase: garD_1 (NCTC11466_04037).
Step 4: 2-Dehydro-3-deoxy-D-gluconate <=> 2-Dehydro-3-deoxy-6-phospho-D-gluconate. ATP + 2-Dehydro-3-deoxy-D-gluconate <=> ADP + 2-Dehydro-3-deoxy-6-phospho-D-gluconate (R01541, EC 2.7.1.45). Catalysed by 2-dehydro-3-deoxygluconokinase: ydjH_3 (NCTC11466_04688), ydjH_4 (NCTC11466_04724).
Step 5: 2-Dehydro-3-deoxy-6-phospho-D-gluconate <=> Pyruvate + D-Glyceraldehyde 3-phosphate. Reaction R05605 (eda), as in step 4 of module M00008.

## Lysine degradation, bacteria, L-lysine => succinate (module M00956, partly present)
Step 1: L-Lysine <=> Cadaverine. L-Lysine <=> Cadaverine + CO2 (R00462, EC 4.1.1.18). Catalysed by lysine decarboxylase: ldcC (NCTC11466_03741).
Step 2: Cadaverine <=> 5-Aminopentanal. Cadaverine + 2-Oxoglutarate <=> 5-Aminopentanal + L-Glutamate (R12214, EC 2.6.1.82). Catalysed by putrescine aminotransferase: patA (NCTC11466_04014).
Step 3: 5-Aminopentanal <=> 5-Aminopentanoate. 5-Aminopentanal + NAD+ + H2O <=> 5-Aminopentanoate + NADH + H+ (R12215, EC 1.2.1.19). Catalysed by aminobutyraldehyde dehydrogenase: prr_2 (NCTC11466_02200).
Step 4: 5-Aminopentanoate <=> 5-Oxopentanoate. Reaction R02274. No gene is listed for this step.
Step 5: 5-Oxopentanoate <=> Glutarate. 5-Oxopentanoate + NAD+ + H2O <=> Glutarate + NADH + H+ (R02401, EC 1.2.1.20). Catalysed by succinate-semialdehyde dehydrogenase / glutarate-semialdehyde dehydrogenase: gabD (NCTC11466_00305).
Step 6: Glutarate + 2-Oxoglutarate <=> (S)-2-Hydroxyglutarate + Succinate. Reaction R12216. No gene is listed for this step.
Step 7: (S)-2-Hydroxyglutarate <=> 2-Oxoglutarate. Reaction R12217. No gene is listed for this step.

## Ectoine biosynthesis, aspartate => ectoine (module M00033, partly present)
Step 1: L-Aspartate <=> 4-Phospho-L-aspartate. ATP + L-Aspartate <=> ADP + 4-Phospho-L-aspartate (R00480, EC 2.7.2.4). Catalysed by aspartate kinase: lysC (NCTC11466_04317); bifunctional aspartokinase / homoserine dehydrogenase 1: thrA (NCTC11466_03906); bifunctional aspartokinase / homoserine dehydrogenase 2: metL (NCTC11466_04484).
Step 2: 4-Phospho-L-aspartate <=> L-Aspartate 4-semialdehyde. L-Aspartate 4-semialdehyde + Orthophosphate + NADP+ <=> 4-Phospho-L-aspartate + NADPH + H+ (R02291, EC 1.2.1.11). Catalysed by aspartate-semialdehyde dehydrogenase: asd (NCTC11466_00133).
Step 3: L-Aspartate 4-semialdehyde <=> L-2,4-Diaminobutanoate. L-Glutamate + L-Aspartate 4-semialdehyde <=> 2-Oxoglutarate + L-2,4-Diaminobutanoate (R06977, EC 2.6.1.76). Catalysed by diaminobutyrate-2-oxoglutarate transaminase: dat (NCTC11466_04271).
Step 4: L-2,4-Diaminobutanoate <=> N(gamma)-Acetyldiaminobutyrate. Reaction R06978. No gene is listed for this step.
Step 5: N(gamma)-Acetyldiaminobutyrate <=> Ectoine. Reaction R06979. No gene is listed for this step.

## Formaldehyde assimilation, ribulose monophosphate pathway (module M00345, partly present)
Step 1: D-Ribulose 5-phosphate + Formaldehyde <=> D-arabino-Hex-3-ulose 6-phosphate. Reaction R05338. No gene is listed for this step.
Step 2: D-arabino-Hex-3-ulose 6-phosphate <=> D-Fructose 6-phosphate (R05339, EC 5.3.1.27). Catalysed by 6-phospho-3-hexuloisomerase: hxlB (NCTC11466_04027).
Step 3: D-Fructose 6-phosphate <=> D-Fructose 1,6-bisphosphate. ATP + D-Fructose 6-phosphate <=> ADP + D-Fructose 1,6-bisphosphate (R00756, EC 2.7.1.11). Catalysed by 6-phosphofructokinase 1: pfkA (NCTC11466_04509); 6-phosphofructokinase 2: pfkB (NCTC11466_02653).
Step 4: D-Fructose 1,6-bisphosphate <=> D-Glyceraldehyde 3-phosphate. Reaction R01068 (fbaA, fbaB), as in step 5 of module M00165.

## Further reactions
  Acetyl-CoA <=> Malonyl-CoA. ATP + Acetyl-CoA + HCO3- <=> ADP + Orthophosphate + Malonyl-CoA (R00742, EC 6.4.1.2). Catalysed by acetyl-CoA carboxylase, biotin carboxylase subunit: accC_1 (NCTC11466_00287); acetyl-CoA carboxylase carboxyl transferase subunit alpha: accA (NCTC11466_03742); acetyl-CoA carboxylase carboxyl transferase subunit beta: accD_1 (NCTC11466_01269); acetyl-CoA carboxylase biotin carboxyl carrier protein: accB (NCTC11466_00288); acetyl-CoA/propionyl-CoA/long-chain acyl-CoA carboxylase, biotin carboxylase, biotin carboxyl carrier protein: accC_2 (NCTC11466_01217).
  3-Hydroxypropionyl-CoA <=> Propenoyl-CoA. 3-Hydroxypropionyl-CoA <=> Propenoyl-CoA + H2O (R03045, EC 4.2.1.17). Catalysed by 3-hydroxyacyl-CoA dehydrogenase / enoyl-CoA hydratase / 3-hydroxybutyryl-CoA epimerase: fadJ (NCTC11466_01253); 3-hydroxyacyl-CoA dehydrogenase / enoyl-CoA hydratase / 3-hydroxybutyryl-CoA epimerase / enoyl-CoA isomerase: fadB (NCTC11466_04383).
  Propenoyl-CoA <=> Propanoyl-CoA. Propanoyl-CoA + NADP+ <=> Propenoyl-CoA + NADPH + H+ (R00919, EC 1.3.1.-). Catalysed by acrylyl-CoA reductase (NADPH): yhdH (NCTC11466_00292).
  Propanoyl-CoA <=> (S)-Methylmalonyl-CoA. ATP + Propanoyl-CoA + HCO3- <=> ADP + Orthophosphate + (S)-Methylmalonyl-CoA (R01859, EC 6.4.1.3). Catalysed by acetyl-CoA/propionyl-CoA/long-chain acyl-CoA carboxylase, biotin carboxylase, biotin carboxyl carrier protein: accC_2.
  Crotonoyl-CoA <=> (S)-3-Hydroxybutanoyl-CoA. (S)-3-Hydroxybutanoyl-CoA <=> Crotonoyl-CoA + H2O (R03026, EC 4.2.1.17). Catalysed by 3-hydroxyacyl-CoA dehydrogenase / enoyl-CoA hydratase / 3-hydroxybutyryl-CoA epimerase: fadJ; 3-hydroxyacyl-CoA dehydrogenase / enoyl-CoA hydratase / 3-hydroxybutyryl-CoA epimerase / enoyl-CoA isomerase: fadB.
  (S)-3-Hydroxybutanoyl-CoA <=> Acetoacetyl-CoA. (S)-3-Hydroxybutanoyl-CoA + NAD+ <=> Acetoacetyl-CoA + NADH + H+ (R01975, EC 1.1.1.35). Catalysed by 3-hydroxyacyl-CoA dehydrogenase / enoyl-CoA hydratase / 3-hydroxybutyryl-CoA epimerase: fadJ; 3-hydroxyacyl-CoA dehydrogenase / enoyl-CoA hydratase / 3-hydroxybutyryl-CoA epimerase / enoyl-CoA isomerase: fadB.
  Acetoacetyl-CoA <=> Acetyl-CoA. 2 Acetyl-CoA <=> CoA + Acetoacetyl-CoA (R00238, EC 2.3.1.16). Catalysed by acetyl-CoA acyltransferase: fadI (NCTC11466_01252), fadA (NCTC11466_04384).
  2-Hydroxymuconate <=> gamma-Oxalocrotonate (R03966, EC 5.3.2.6). Catalysed by 4-oxalocrotonate tautomerase: NCTC11466_01990, pptA (NCTC11466_02247).
  Acetaldehyde <=> Acetyl-CoA. Acetaldehyde + CoA + NAD+ <=> Acetyl-CoA + NADH + H+ (R00228, EC 1.2.1.10). Catalysed by acetaldehyde dehydrogenase / alcohol dehydrogenase: adhE (NCTC11466_01951).
  2-Hydroxy-5-methyl-cis,cis-muconate <=> 2-Oxo-5-methyl-cis-muconate (R05389, EC 5.3.2.6). Catalysed by 4-oxalocrotonate tautomerase: NCTC11466_01990, pptA.
  Oxaloacetate + Acetyl-CoA <=> Citrate. Citrate + CoA <=> Acetyl-CoA + H2O + Oxaloacetate (R00351, EC 2.3.3.1). Catalysed by citrate synthase: gltA (NCTC11466_03254).
  Isocitrate <=> Oxalosuccinate. Isocitrate + NADP+ <=> Oxalosuccinate + NADPH + H+ (R01899, EC 1.1.1.42). Catalysed by isocitrate dehydrogenase: icd.
  Oxalosuccinate <=> 2-Oxoglutarate. Oxalosuccinate <=> 2-Oxoglutarate + CO2 (R00268, EC 1.1.1.42). Catalysed by isocitrate dehydrogenase: icd.
  2-Oxoglutarate <=> L-Glutamate. L-Glutamate + NADP+ + H2O <=> 2-Oxoglutarate + Ammonia + NADPH + H+ (R00248, EC 1.4.1.13, 1.4.1.4). Catalysed by glutamate dehydrogenase (NADP+): gdhA (NCTC11466_03405); glutamate synthase (NADPH) large chain: gltB (NCTC11466_00320); glutamate synthase (NADPH) small chain: gltD_1 (NCTC11466_00319).
  L-Lysine <=> D-Lysine (R00460, EC 5.1.1.10). Catalysed by amino-acid racemase: ygeA (NCTC11466_00668).
  (R)-2-Hydroxyglutarate <=> 2-Oxoglutarate (R13036, EC 1.1.-.-). Catalysed by (R)-2-hydroxyglutarate dehydrogenase: NCTC11466_02621.
  Glycine <=> L-Serine. 5,10-Methylenetetrahydrofolate + Glycine + H2O <=> Tetrahydrofolate + L-Serine (R00945, EC 2.1.2.1). Catalysed by glycine hydroxymethyltransferase: glyA (NCTC11466_00950).
  Hydroxypyruvate <=> D-Glycerate. D-Glycerate + NAD+ <=> Hydroxypyruvate + NADH + H+ (R01388, EC 1.1.1.81). Catalysed by glyoxylate/hydroxypyruvate/2-ketogluconate reductase: ghrB (NCTC11466_04685); glyoxylate/hydroxypyruvate reductase: ghrA (NCTC11466_02878).
  D-Glycerate <=> 2-Phospho-D-glycerate. D-Glycerate + ATP <=> 2-Phospho-D-glycerate + ADP (R08572, EC 2.7.1.165). Catalysed by glycerate 2-kinase: glxK_1 (NCTC11466_00326), glxK_2 (NCTC11466_04584).
  2-Phospho-D-glycerate <=> Phosphoenolpyruvate. 2-Phospho-D-glycerate <=> Phosphoenolpyruvate + H2O (R00658, EC 4.2.1.11). Catalysed by enolase 1/2/3: eno (NCTC11466_00725).
  5-Carboxy-2-pentenoyl-CoA <=> (3S)-3-Hydroxyadipyl-CoA. 5-Carboxy-2-pentenoyl-CoA + H2O <=> (3S)-3-Hydroxyadipyl-CoA (R06942, EC 4.2.1.17). Catalysed by 3-hydroxyacyl-CoA dehydrogenase / enoyl-CoA hydratase / 3-hydroxybutyryl-CoA epimerase: fadJ; 3-hydroxyacyl-CoA dehydrogenase / enoyl-CoA hydratase / 3-hydroxybutyryl-CoA epimerase / enoyl-CoA isomerase: fadB.
  (3S)-3-Hydroxyadipyl-CoA <=> 3-Oxoadipyl-CoA. (3S)-3-Hydroxyadipyl-CoA + NAD+ <=> 3-Oxoadipyl-CoA + NADH + H+ (R06941, EC 1.1.1.157, 1.1.1.35). Catalysed by 3-hydroxybutyryl-CoA dehydrogenase: fadB2 (NCTC11466_02007); 3-hydroxyacyl-CoA dehydrogenase / enoyl-CoA hydratase / 3-hydroxybutyryl-CoA epimerase: fadJ; 3-hydroxyacyl-CoA dehydrogenase / enoyl-CoA hydratase / 3-hydroxybutyryl-CoA epimerase / enoyl-CoA isomerase: fadB.
  3-Oxoadipyl-CoA <=> Succinyl-CoA. Succinyl-CoA + Acetyl-CoA <=> CoA + 3-Oxoadipyl-CoA (R00829, EC 2.3.1.16). Catalysed by acetyl-CoA acyltransferase: fadI, fadA.
  Acetate <=> Acetyl-CoA. ATP + Acetate + CoA <=> AMP + Diphosphate + Acetyl-CoA (R00235, EC 6.2.1.1). Catalysed by acetyl-CoA synthetase: acs (NCTC11466_04249).
  CO2 <=> Formate. CO2 + Hydrogen <=> Formate (R12754, EC 1.17.98.5). Catalysed by formate dehydrogenase (hydrogenase) / hydrogen-dependent carbon dioxide reductase: fdhF_2 (NCTC11466_02884), fdhF_3 (NCTC11466_04247), fdhF_4 (NCTC11466_04668).
  10-Formyltetrahydrofolate <=> 5,10-Methenyltetrahydrofolate. 5,10-Methenyltetrahydrofolate + H2O <=> 10-Formyltetrahydrofolate + H+ (R01655, EC 3.5.4.9). Catalysed by methylenetetrahydrofolate dehydrogenase (NADP+) / methenyltetrahydrofolate cyclohydrolase: folD (NCTC11466_03342).
  5,10-Methenyltetrahydrofolate <=> 5,10-Methylenetetrahydrofolate. 5,10-Methylenetetrahydrofolate + NADP+ <=> 5,10-Methenyltetrahydrofolate + NADPH (R01220, EC 1.5.1.5). Catalysed by methylenetetrahydrofolate dehydrogenase (NADP+) / methenyltetrahydrofolate cyclohydrolase: folD.
  5,10-Methylenetetrahydrofolate <=> 5-Methyltetrahydrofolate. 5-Methyltetrahydrofolate + NAD+ <=> 5,10-Methylenetetrahydrofolate + NADH + H+ (R07168, EC 1.5.1.54). Catalysed by methylenetetrahydrofolate reductase (NADH): metF (NCTC11466_04483).
  (2R)-3-Sulfolactate <=> 3-Sulfopyruvate. (2R)-3-Sulfolactate + NAD+ <=> 3-Sulfopyruvate + NADH + H+ (R07136, EC 1.1.1.37). Catalysed by malate dehydrogenase: mdh.
  Ascorbate <=> L-Ascorbate 6-phosphate. Protein N(pi)-phospho-L-histidine + Ascorbate <=> Protein histidine + L-Ascorbate 6-phosphate (R07671, EC 2.7.1.194). Catalysed by ascorbate PTS system EIIA or EIIAB component: ulaC (NCTC11466_01291); ascorbate PTS system EIIB component: NCTC11466_01292; ascorbate PTS system EIIC component: ulaA (NCTC11466_01293).
  3-Oxopropanoate <=> Acetyl-CoA. 3-Oxopropanoate + CoA + NAD+ <=> Acetyl-CoA + CO2 + NADH + H+ (R00705, EC 1.2.1.18, 1.2.1.27). Catalysed by malonate-semialdehyde dehydrogenase (acetylating) / methylmalonate-semialdehyde dehydrogenase: mmsA_2 (NCTC11466_00554).
  3-Oxopropanoate <=> Acetyl-CoA. 3-Oxopropanoate + CoA + NADP+ <=> Acetyl-CoA + CO2 + NADPH + H+ (R00706, EC 1.2.1.18). Catalysed by malonate-semialdehyde dehydrogenase (acetylating) / methylmalonate-semialdehyde dehydrogenase: mmsA_2.
  Oxaloacetate <=> Phosphoenolpyruvate. ATP + Oxaloacetate <=> ADP + Phosphoenolpyruvate + CO2 (R00341, EC 4.1.1.49). Catalysed by phosphoenolpyruvate carboxykinase (ATP): pckA (NCTC11466_00161).
  (S)-Malate <=> Pyruvate + CO2. (S)-Malate + NADP+ <=> Pyruvate + CO2 + NADPH + H+ (R00216, EC 1.1.1.40). Catalysed by malate dehydrogenase (oxaloacetate-decarboxylating)(NADP+): maeB (NCTC11466_01160).
  Nitrate <=> Nitrite. Nitrate + Hydroquinone <=> Nitrite + Quinone + H2O (R09497, EC 1.7.5.1). Catalysed by nitrate reductase / nitrite oxidoreductase, alpha subunit: narG; nitrate reductase / nitrite oxidoreductase, beta subunit: narH; nitrate reductase gamma subunit: narI.
  Acetaldehyde <=> Acetate. Acetaldehyde + NAD+ + H2O <=> Acetate + NADH + H+ (R00710, EC 1.2.1.3). Catalysed by aldehyde dehydrogenase (NAD+): NCTC11466_02362.
  Acetaldehyde <=> Acetate. Acetaldehyde + NADP+ + H2O <=> Acetate + NADPH + H+ (R00711, EC 1.2.1.-). Catalysed by aldehyde dehydrogenase: aldB_1 (NCTC11466_00051).
  Glycolate <=> Glyoxylate. Glycolate + NADP+ <=> Glyoxylate + NADPH + H+ (R00465, EC 1.1.1.79). Catalysed by glyoxylate/hydroxypyruvate/2-ketogluconate reductase: ghrB; glyoxylate/hydroxypyruvate reductase: ghrA.
  (S)-Malate <=> Glyoxylate. (S)-Malate + CoA <=> Acetyl-CoA + H2O + Glyoxylate (R00472, EC 2.3.3.9). Catalysed by malate synthase: aceB (NCTC11466_04328).
  Pyruvate <=> Phosphoenolpyruvate. ATP + Pyruvate <=> ADP + Phosphoenolpyruvate (R00200, EC 2.7.1.40). Catalysed by pyruvate kinase: pykA (NCTC11466_01773), pykF (NCTC11466_02607).
  Pyruvate <=> Acetyl-CoA. Pyruvate + CoA + NAD+ <=> Acetyl-CoA + CO2 + NADH + H+ (R00209, EC 1.2.1.104). Catalysed by pyruvate dehydrogenase E1 component: aceE (NCTC11466_03807); dihydrolipoyl dehydrogenase: lpdA (NCTC11466_03805); pyruvate dehydrogenase E2 component (dihydrolipoyllysine-residue acetyltransferase): aceF (NCTC11466_03806).
  Pyruvate <=> Acetyl-CoA. Acetyl-CoA + Formate <=> CoA + Pyruvate (R00212, EC 2.3.1.54). Catalysed by formate C-acetyltransferase: pflB (NCTC11466_03040).
  Succinate semialdehyde <=> Succinate. Succinate semialdehyde + NAD+ + H2O <=> Succinate + NADH + H+ (R00713, EC 1.2.1.16, 1.2.1.24). Catalysed by succinate-semialdehyde dehydrogenase / glutarate-semialdehyde dehydrogenase: gabD; succinate-semialdehyde dehydrogenase: sad (NCTC11466_02308).
  Succinate semialdehyde <=> Succinate. Succinate semialdehyde + NADP+ + H2O <=> Succinate + NADPH + H+ (R00714, EC 1.2.1.16, 1.2.1.79). Catalysed by succinate-semialdehyde dehydrogenase / glutarate-semialdehyde dehydrogenase: gabD; succinate-semialdehyde dehydrogenase: sad.
  (S)-3-Hydroxybutanoyl-CoA <=> Acetoacetyl-CoA. (S)-3-Hydroxybutanoyl-CoA + NADP+ <=> Acetoacetyl-CoA + NADPH + H+ (R01976, EC 1.1.1.157). Catalysed by 3-hydroxybutyryl-CoA dehydrogenase: fadB2.
  L-Glutamate <=> L-Glutamine. 2 L-Glutamate + NADP+ <=> L-Glutamine + 2-Oxoglutarate + NADPH + H+ (R00114, EC 1.4.1.13). Catalysed by glutamate synthase (NADPH) large chain: gltB; glutamate synthase (NADPH) small chain: gltD_1.
  2-Oxoglutarate <=> Succinyl-CoA. 2-Oxoglutarate + CoA + NAD+ <=> Succinyl-CoA + CO2 + NADH + H+ (R08549, EC 1.2.1.105). Catalysed by 2-oxoglutarate dehydrogenase E1 component: sucA (NCTC11466_03249); dihydrolipoyl dehydrogenase: lpdA; 2-oxoglutarate dehydrogenase E2 component (dihydrolipoamide succinyltransferase): sucB (NCTC11466_03248).
